Biosynthesis of nucleotide sugars - Desulfocurvibacter africanus subsp. africanus
KEGG pathway daf01250
Organism: Desulfocurvibacter africanus subsp. africanus (Prokaryotes > Bacteria > Thermodesulfobacteriota > Desulfocurvibacter)
The steps and any description are KEGG's general ones. This genome's genes are matched to them by orthology.
Only part of this genome's gene assignments is listed here.
Class: Pathway map

[ADP-LDmanHep biosynthesis, sedoheptulose-7P => ADP-LDmanHep (module M00064, complete in this genome)]
(1) Sedoheptulose 7-phosphate <=> D-glycero-beta-D-manno-Heptose 7-phosphate (R05645, EC 5.3.1.28). Catalysed by D-sedoheptulose 7-phosphate isomerase: Desaf_0620.
(2) D-glycero-beta-D-manno-Heptose 7-phosphate => D-glycero-beta-D-manno-Heptose 1,7-bisphosphate. ATP + D-glycero-beta-D-manno-Heptose 7-phosphate <=> ADP + D-glycero-beta-D-manno-Heptose 1,7-bisphosphate (R05646, EC 2.7.1.167). Catalysed by D-glycero-beta-D-manno-heptose-7-phosphate kinase: Desaf_1074.
(3) D-glycero-beta-D-manno-Heptose 1,7-bisphosphate => D-glycero-beta-D-manno-Heptose 1-phosphate. D-glycero-beta-D-manno-Heptose 1,7-bisphosphate + H2O <=> D-glycero-beta-D-manno-Heptose 1-phosphate + Orthophosphate (R05647, EC 3.1.3.82). Catalysed by D-glycero-D-manno-heptose 1,7-bisphosphate phosphatase: Desaf_2507.
(4) D-glycero-beta-D-manno-Heptose 1-phosphate => ADP-D-glycero-beta-D-manno-heptose. ATP + D-glycero-beta-D-manno-Heptose 1-phosphate <=> Diphosphate + ADP-D-glycero-beta-D-manno-heptose (R05644, EC 2.7.7.70). Catalysed by D-glycero-beta-D-manno-heptose 1-phosphate adenylyltransferase: Desaf_1554.
(5) ADP-D-glycero-beta-D-manno-heptose <=> ADP-L-glycero-beta-D-manno-heptose (R05176, EC 5.1.3.20). Catalysed by ADP-L-glycero-D-manno-heptose 6-epimerase: Desaf_1451.

[CMP-KDO biosynthesis, ribulose-5P => CMP-KDO (module M00063, complete in this genome)]
(1) D-Ribulose 5-phosphate => D-Arabinose 5-phosphate. D-Arabinose 5-phosphate <=> D-Ribulose 5-phosphate (R01530, EC 5.3.1.13). Catalysed by arabinose-5-phosphate isomerase: Desaf_0110.
(2) D-Arabinose 5-phosphate => 3-Deoxy-D-manno-octulosonate 8-phosphate. 3-Deoxy-D-manno-octulosonate 8-phosphate + Orthophosphate <=> Phosphoenolpyruvate + D-Arabinose 5-phosphate + H2O (R03254, EC 2.5.1.55). Catalysed by 2-dehydro-3-deoxyphosphooctonate aldolase (KDO 8-P synthase): Desaf_0262.
(3) 3-Deoxy-D-manno-octulosonate 8-phosphate => 3-Deoxy-D-manno-octulosonate. 3-Deoxy-D-manno-octulosonate 8-phosphate + H2O <=> 3-Deoxy-D-manno-octulosonate + Orthophosphate (R03350, EC 3.1.3.45). Catalysed by 3-deoxy-D-manno-octulosonate 8-phosphate phosphatase (KDO 8-P phosphatase): Desaf_3173.
(4) 3-Deoxy-D-manno-octulosonate => CMP-3-deoxy-D-manno-octulosonate. CTP + 3-Deoxy-D-manno-octulosonate <=> Diphosphate + CMP-3-deoxy-D-manno-octulosonate (R03351, EC 2.7.7.38). Catalysed by 3-deoxy-manno-octulosonate cytidylyltransferase (CMP-KDO synthetase): Desaf_0139.

[dTDP-L-Rha biosynthesis, Glc-1P => dTDP-L-Rha (module M00793, complete in this genome)]
(1) D-Glucose 1-phosphate => dTDP-glucose. dTTP + D-Glucose 1-phosphate <=> Diphosphate + dTDP-glucose (R02328, EC 2.7.7.24). Catalysed by glucose-1-phosphate thymidylyltransferase: Desaf_1014, Desaf_1280.
(2) dTDP-glucose => dTDP-4-oxo-6-deoxy-D-glucose. dTDP-glucose <=> dTDP-4-oxo-6-deoxy-D-glucose + H2O (R06513, EC 4.2.1.46). Catalysed by dTDP-glucose 4,6-dehydratase: Desaf_1013, Desaf_2132.
(3) dTDP-4-oxo-6-deoxy-D-glucose <=> dTDP-4-dehydro-beta-L-rhamnose (R06514, EC 5.1.3.13). Catalysed by dTDP-4-dehydrorhamnose 3,5-epimerase: Desaf_0481, Desaf_1015.
(4) dTDP-4-dehydro-beta-L-rhamnose => dTDP-L-rhamnose. dTDP-L-rhamnose + NADP+ <=> dTDP-4-dehydro-beta-L-rhamnose + NADPH + H+ (R02777, EC 1.1.1.133). Catalysed by dTDP-4-dehydrorhamnose reductase: Desaf_2131.

[UDP-MurNAc biosynthesis, Fru-6P => UDP-MurNAc (module M00995, complete in this genome)]
(1) D-Fructose 6-phosphate => D-Glucosamine 6-phosphate. L-Glutamine + D-Fructose 6-phosphate <=> L-Glutamate + D-Glucosamine 6-phosphate (R00768, EC 2.6.1.16). Catalysed by glutamine---fructose-6-phosphate transaminase (isomerizing): Desaf_1564.
(2) D-Glucosamine 6-phosphate => alpha-D-Glucosamine 1-phosphate. Reaction R02060.
(3) alpha-D-Glucosamine 1-phosphate => N-Acetyl-alpha-D-glucosamine 1-phosphate. Acetyl-CoA + alpha-D-Glucosamine 1-phosphate <=> CoA + N-Acetyl-alpha-D-glucosamine 1-phosphate (R05332, EC 2.3.1.157). Catalysed by bifunctional UDP-N-acetylglucosamine pyrophosphorylase / glucosamine-1-phosphate N-acetyltransferase: Desaf_1586.
(4) N-Acetyl-alpha-D-glucosamine 1-phosphate => UDP-N-acetyl-alpha-D-glucosamine. UTP + N-Acetyl-alpha-D-glucosamine 1-phosphate <=> Diphosphate + UDP-N-acetyl-alpha-D-glucosamine (R00416, EC 2.7.7.23). Catalysed by bifunctional UDP-N-acetylglucosamine pyrophosphorylase / glucosamine-1-phosphate N-acetyltransferase: Desaf_1586.
(5) UDP-N-acetyl-alpha-D-glucosamine => UDP-N-acetyl-3-(1-carboxyvinyl)-D-glucosamine. Phosphoenolpyruvate + UDP-N-acetyl-alpha-D-glucosamine <=> UDP-N-acetyl-3-(1-carboxyvinyl)-D-glucosamine + Orthophosphate (R00660, EC 2.5.1.7). Catalysed by UDP-N-acetylglucosamine 1-carboxyvinyltransferase: Desaf_0070.
(6) UDP-N-acetyl-3-(1-carboxyvinyl)-D-glucosamine => UDP-N-acetylmuramate. Reaction R03191 or R03192.

[UDP-Glc biosynthesis, Glc => UDP-Glc (module M00549, complete in this genome)]
(1) alpha-D-Glucose => alpha-D-Glucose 6-phosphate. ATP + alpha-D-Glucose <=> ADP + alpha-D-Glucose 6-phosphate (R01786, EC 2.7.1.2). Catalysed by glucokinase: Desaf_1509.
(2) alpha-D-Glucose 6-phosphate => D-Glucose 1-phosphate. D-Glucose 1-phosphate <=> alpha-D-Glucose 6-phosphate (R00959, EC 5.4.2.2). Catalysed by phosphoglucomutase: Desaf_0487; phosphomannomutase / phosphoglucomutase: Desaf_2414.
(3) D-Glucose 1-phosphate => UDP-glucose. UTP + D-Glucose 1-phosphate <=> Diphosphate + UDP-glucose (R00289, EC 2.7.7.9). Catalysed by UTP--glucose-1-phosphate uridylyltransferase: Desaf_0875, Desaf_3280.

[GDP-Man biosynthesis, Fru-6P => GDP-Man (module M01000, complete in this genome)]
(1) D-Fructose 6-phosphate <=> D-Mannose 6-phosphate. D-Mannose 6-phosphate <=> D-Fructose 6-phosphate (R00772, EC 5.3.1.8). Catalysed by mannose-1-phosphate guanylyltransferase / mannose-6-phosphate isomerase: Desaf_1382.
(2) D-Mannose 6-phosphate <=> D-Mannose 1-phosphate (R01818, EC 5.4.2.8). Catalysed by phosphomannomutase / phosphoglucomutase: Desaf_2414.
(3) D-Mannose 1-phosphate => GDP-mannose. GTP + D-Mannose 1-phosphate <=> Diphosphate + GDP-mannose (R00885, EC 2.7.7.13). Catalysed by mannose-1-phosphate guanylyltransferase / mannose-6-phosphate isomerase: Desaf_1382.

[GDP-L-Fuc biosynthesis, GDP-Man => GDP-L-Fuc (module M01016, complete in this genome)]
(1) GDP-mannose => GDP-4-dehydro-6-deoxy-D-mannose. GDP-mannose <=> GDP-4-dehydro-6-deoxy-D-mannose + H2O (R00888, EC 4.2.1.47). Catalysed by GDPmannose 4,6-dehydratase: Desaf_0859.
(2) GDP-4-dehydro-6-deoxy-D-mannose => GDP-L-fucose. GDP-L-fucose + NADP+ <=> GDP-4-dehydro-6-deoxy-D-mannose + NADPH + H+ (R05692, EC 1.1.1.271). Catalysed by GDP-L-fucose synthase: Desaf_0858.

[UDP-GlcA/GalA biosynthesis, UDP-Glc => UDP-GlcA => UDP-GalA (module M00999, complete in this genome)]
(1) UDP-glucose => UDP-glucuronate. UDP-glucose + H2O + 2 NAD+ <=> UDP-glucuronate + 2 NADH + 2 H+ (R00286, EC 1.1.1.22). Catalysed by UDPglucose 6-dehydrogenase: Desaf_2725.
(2) UDP-glucuronate <=> UDP-D-galacturonate (R01385, EC 5.1.3.6). Catalysed by UDP-glucuronate 4-epimerase: Desaf_2415.

[GDP-DDmanHep biosynthesis, sedoheptulose-7P => GDP-DDmanHep (module M01028, partly present)]
(1) Sedoheptulose 7-phosphate <=> D-glycero-alpha-D-manno-Heptose 7-phosphate (R09769, EC 5.3.1.28). Catalysed by D-sedoheptulose 7-phosphate isomerase: Desaf_0620.
(2) D-glycero-alpha-D-manno-Heptose 7-phosphate => D-glycero-alpha-D-manno-Heptose 1,7-bisphosphate. Reaction R09770.
(3) D-glycero-alpha-D-manno-Heptose 1,7-bisphosphate => D-glycero-alpha-D-manno-Heptose 1-phosphate. D-glycero-alpha-D-manno-Heptose 1,7-bisphosphate + H2O <=> D-glycero-alpha-D-manno-Heptose 1-phosphate + Orthophosphate (R09771, EC 3.1.3.83). Catalysed by D-glycero-D-manno-heptose 1,7-bisphosphate phosphatase: Desaf_2507.
(4) D-glycero-alpha-D-manno-Heptose 1-phosphate => GDP-D-glycero-alpha-D-manno-heptose. Reaction R09772.

[Further reactions]
- CDP-3,6-dideoxy-D-glucose <=> CDP-3,6-dideoxy-D-mannose (R04266, EC 5.1.3.10). Catalysed by CDP-paratose 2-epimerase: Desaf_1146, Desaf_1351.
- UDP-N-acetyl-alpha-D-glucosamine => UDP-N-acetyl-2-amino-2-deoxy-D-glucuronate. UDP-N-acetyl-alpha-D-glucosamine + 2 NAD+ + H2O <=> UDP-N-acetyl-2-amino-2-deoxy-D-glucuronate + 2 NADH + 2 H+ (R00421, EC 1.1.1.136). Catalysed by UDP-N-acetyl-D-glucosamine dehydrogenase: Desaf_1024.
- UDP-2-acetamido-2-deoxy-alpha-D-ribo-hex-3-uluronate => UDP-2-acetamido-3-amino-2,3-dideoxy-alpha-D-glucuronate. UDP-2-acetamido-2-deoxy-alpha-D-ribo-hex-3-uluronate + L-Glutamate <=> UDP-2-acetamido-3-amino-2,3-dideoxy-alpha-D-glucuronate + 2-Oxoglutarate (R10141, EC 2.6.1.98). Catalysed by UDP-2-acetamido-2-deoxy-ribo-hexuluronate aminotransferase: Desaf_0527.
- UDP-glucuronate => UDP-D-xylose. UDP-glucuronate <=> UDP-D-xylose + CO2 (R01384, EC 4.1.1.35). Catalysed by UDP-glucuronate decarboxylase: Desaf_2306.
- dTDP-6-deoxy-beta-L-talose <=> dTDP-L-rhamnose (R10279, EC 5.1.3.25). Catalysed by dTDP-L-rhamnose 4-epimerase: Desaf_1350.

[Modules complete in this genome]
- CMP-KDO biosynthesis, ribulose-5P => CMP-KDO (M00063)
- ADP-LDmanHep biosynthesis, sedoheptulose-7P => ADP-LDmanHep (M00064)
- UDP-Glc biosynthesis, Glc => UDP-Glc (M00549)
- dTDP-L-Rha biosynthesis, Glc-1P => dTDP-L-Rha (M00793)
- UDP-GlcNAc biosynthesis, prokaryotes, Fru-6P => UDP-GlcNAc (M00909)
- UDP-MurNAc biosynthesis, Fru-6P => UDP-MurNAc (M00995)
- GDP-L-Fuc biosynthesis, GDP-Man => GDP-L-Fuc (M01016)
- UDP-GlcA/GalA biosynthesis, UDP-Glc => UDP-GlcA => UDP-GalA (M00999)
- GDP-Man biosynthesis, Fru-6P => GDP-Man (M01000)
